Reactions with no subsystem in Escherichia coli (genome 562.19635) (part 3 of 4)
Subsystem of BiGGr 562_19635, a genome-scale metabolic model of Escherichia coli (genome 562.19635). It holds 579 reactions and 244 genes.

- O-acetyl-rhamanosyl-N-acetylglucosamyl-undecaprenyl diphosphate + UDP-alpha-D-glucose(2-) -> Glucosyl-O-acetyl-rhamanosyl-N-acetylglucosamyl-undecaprenyl diphosphate + hydron + UDP(3-) in the cytosol. Glucosyltransferase I (LPS O16 antigen biosynthesis), encoded by GAP.
- Glucosyl-O-acetyl-rhamanosyl-N-acetylglucosamyl-undecaprenyl diphosphate + UDP-alpha-D-galactofuranose(2-) -> Galactofuranosyl-glucosyl-O-acetyl-rhamanosyl-N-acetylglucosamyl-undecaprenyl diphosphate + hydron + UDP(3-) in the cytosol. Galactofuranosyltransferase (LPS O16 antigen biosynthesis), encoded by GAP.
- Galactofuranosyl-glucosyl-O-acetyl-rhamanosyl-N-acetylglucosamyl-undecaprenyl diphosphate + UDP-alpha-D-glucose(2-) -> hydron + O16 antigen undecaprenyl diphosphate + UDP(3-) in the cytosol. Glucosyltransferase II (LPS O16 antigen biosynthesis), no gene assigned.
- Poly-?-1,6-N-acetyl-D-glucosamine + UDP(3-) <-> UDP-N-acetyl-alpha-D-glucosamine(2-) in the cytosol. Poly-?-1,6-N-acetyl-D-glucosamine synthase, encoded by OHNHADJM_00993 and OHNHADJM_00994.
- H2O + Tetradecanoyl-phosphate (n-C14:0) -> 2 hydron + phosphate + tetradecanoate in the cytosol. Acylphosphatase (C14:0), encoded by OHNHADJM_00947.
- PE(0:0/14:0) + ATP(4-) + tetradecanoate -> adenosine 5'-monophosphate(2-) + Phosphatidylethanolamine (ditetradecanoyl, n-C14:0) + diphosphate(3-) in the cytosol. 2-acyl-glycerophospho-ethanolamine acyltransferase (n-C14:0), encoded by OHNHADJM_02875.
- 2-Acyl-sn-glycero-3-phosphoglycerol (n-C14:0) + ATP(4-) + tetradecanoate -> adenosine 5'-monophosphate(2-) + Phosphatidylglycerol (ditetradecanoyl, n-C14:0) + diphosphate(3-) in the cytosol. 2-acyl-glycerophospho-glycerol acyltransferase (n-C14:0), encoded by OHNHADJM_02875.
- 2-Acyl-sn-glycero-3-phosphoglycerol (n-C14:0) + Phosphatidylglycerol (ditetradecanoyl, n-C14:0) -> Acyl phosphatidylglycerol (n-C14:0) + sn-glycero-3-phosphoglycerol(1-) in the cytosol. Lysophospholipase L2 (acyltransferase, 2-acyl-glycerophosphoglycerol, n-C14:0), encoded by OHNHADJM_03951.
- PE(0:0/14:0) + Phosphatidylglycerol (ditetradecanoyl, n-C14:0) -> Acyl phosphatidylglycerol (n-C14:0) + glycerophosphatidylethanolamine in the cytosol. Lysophospholipase L2 (acyltransferase, 2-acyl-glycerophosphoethanolamine, n-C14:0), encoded by OHNHADJM_03951.
- L-cysteine zwitterion + SufSE sulfur acceptor complex -> L-alanine + SufSE with bound sulfur in the cytosol. SUF Cysteine desulfuration, encoded by OHNHADJM_01659 and OHNHADJM_01658.
- FADH2(2-) + 2 Ferrichrome -> FAD + 2 iron(2+) + 2 Ferrichrome minus Fe(III) + 2 hydron in the cytosol. Ferrichrome reductase, no gene assigned.
- 2 Aerobactin + FADH2(2-) -> 2 aerobactinate(3-) + FAD + 2 iron(2+) + 2 hydron in the cytosol. Aerobactin reductase, no gene assigned.
- FADH2(2-) + 2 Generic ferrioxamine-Fe-III -> FAD + 2 iron(2+) + 2 Ferroxamine minus Fe(3) + 2 hydron in the cytosol. Ferroxamine reductase, encoded by OHNHADJM_04505.
- FADH2(2-) + 2 Fe(III)hydroxamate -> FAD + 2 iron(2+) + 2 Fe(III)hydoxamate, unloaded + 2 hydron in the cytosol. Fe(III)hydroxamate reductase, no gene assigned.
- 2 Coprogen + FADH2(2-) -> 2 Coprogen unloaded (no Fe(III)) + FAD + 2 iron(2+) + 2 hydron in the cytosol. Coprogen(Fe(III)) reductase, no gene assigned.
- FAD + palmitoyl-CoA(4-) <-> FADH2(2-) + (E)-hexadec-2-enoyl-CoA(4-) in the cytosol. Acyl-CoA dehydrogenase (hexadecanoyl-CoA), encoded by OHNHADJM_00303.
- FAD + stearoyl-CoA(4-) <-> FADH2(2-) + trans-2-octadecenoyl-CoA(4-) in the cytosol. Acyl-CoA dehydrogenase (octadecanoyl-CoA), encoded by OHNHADJM_00303.
- lauroyl-CoA(4-) + FAD <-> trans-dodec-2-enoyl-CoA(4-) + FADH2(2-) in the cytosol. Acyl-CoA dehydrogenase (dodecanoyl-CoA), encoded by OHNHADJM_00303.
- FAD + octanoyl-CoA(4-) <-> FADH2(2-) + trans-oct-2-enoyl-CoA(4-) in the cytosol. Acyl-CoA dehydrogenase (octanoyl-CoA), encoded by OHNHADJM_00303.
- FAD + hexanoyl-CoA(4-) <-> FADH2(2-) + trans-hex-2-enoyl-CoA(4-) in the cytosol. Acyl-CoA dehydrogenase (hexanoyl-CoA), encoded by OHNHADJM_00303.
- decanoyl-CoA(4-) + FAD <-> trans-dec-2-enoyl-CoA(4-) + FADH2(2-) in the cytosol. Acyl-CoA dehydrogenase (decanoyl-CoA), encoded by OHNHADJM_00303.
- FAD + myristoyl-CoA(4-) <-> FADH2(2-) + trans-tetradec-2-enoyl-CoA(4-) in the cytosol. Acyl-CoA dehydrogenase (tetradecanoyl-CoA), encoded by OHNHADJM_00303.
- crotonoyl-CoA(4-) + FADH2(2-) -> butyryl-CoA(4-) + FAD in the cytosol. Acyl-CoA dehydrogenase (butanoyl-CoA), encoded by OHNHADJM_01674.
- butyryl-CoA(4-) + FAD -> crotonoyl-CoA(4-) + FADH2(2-) in the cytosol. Acyl-CoA dehydrogenase (butanoyl-CoA), encoded by OHNHADJM_00303.
- H2O + Octadecanoyl-phosphate (n-C18:0) -> 2 hydron + octadecanoate + phosphate in the cytosol. Acylphosphatase (C18:0), encoded by OHNHADJM_00947.
- 2-Acyl-sn-glycero-3-phosphoglycerol (n-C18:0) + ATP(4-) + octadecanoate -> adenosine 5'-monophosphate(2-) + Phosphatidylglycerol (dioctadecanoyl, n-C18:0) + diphosphate(3-) in the cytosol. 2-acyl-glycerophospho-glycerol acyltransferase (n-C18:0), encoded by OHNHADJM_02875.
- CDP-1,2-ditetradec-7-enoylglycerol + sn-glycerol 3-phosphate(2-) -> cytidine 5'-monophosphate(2-) + hydron + Phosphatidylglycerophosphate (ditetradec-7-enoyl, n-C14:1) in the cytosol. Phosphatidylglycerol synthase (n-C14:1), encoded by OHNHADJM_01884.
- H2O + Phosphatidylglycerophosphate (ditetradec-7-enoyl, n-C14:1) -> Phosphatidylglycerol (ditetradec-7-enoyl, n-C14:1) + phosphate in the cytosol. Phosphatidylglycerol phosphate phosphatase (n-C14:1), encoded by OHNHADJM_00443 or OHNHADJM_01265.
- CDP-1,2-ditetradec-7-enoylglycerol + L-serine -> cytidine 5'-monophosphate(2-) + hydron + Phosphatidylserine (ditetradec-7-enoyl, n-C14:1) in the cytosol. Phosphatidylserine syntase (n-C14:1), encoded by OHNHADJM_02621.
- CDP-1,2-dioctadecanoylglycerol + L-serine -> cytidine 5'-monophosphate(2-) + hydron + Phosphatidylserine (dioctadecanoyl, n-C18:0) in the cytosol. Phosphatidylserine syntase (n-C18:0), encoded by OHNHADJM_02621.
- CDP-1,2-dioctadecanoylglycerol + H2O -> cytidine 5'-monophosphate(2-) + 2 hydron + 1,2-dioctadecanoyl-sn-glycerol 3-phosphate in the cytosol. CDP-Diacylglycerol pyrophostatase (n-C18:0), encoded by OHNHADJM_04061.
- H2O + 1,2-dioctadecanoyl-sn-glycerol 3-phosphate -> 1,2-dioctadecanoyl-sn-glycerol + phosphate in the cytosol. Phosphatidate phosphatase (n-C18:0), encoded by OHNHADJM_01265.
- 1,2-dioctadecanoyl-sn-glycerol + ATP(4-) -> ADP(3-) + hydron + 1,2-dioctadecanoyl-sn-glycerol 3-phosphate in the cytosol. Diacylglycerol kinase (n-C18:0), encoded by OHNHADJM_04160.
- CDP-1,2-ditetradecanoylglycerol + H2O -> cytidine 5'-monophosphate(2-) + 2 hydron + 1,2-dimyrsitoylphosphatidate(2-) in the cytosol. CDP-Diacylglycerol pyrophostatase (n-C14:0), encoded by OHNHADJM_04061.
- CDP-1,2-ditetradecanoylglycerol + sn-glycerol 3-phosphate(2-) -> cytidine 5'-monophosphate(2-) + hydron + Phosphatidylglycerophosphate (ditetradecanoyl, n-C14:0) in the cytosol. Phosphatidylglycerol synthase (n-C14:0), encoded by OHNHADJM_01884.
- H2O + Phosphatidylglycerophosphate (ditetradecanoyl, n-C14:0) -> Phosphatidylglycerol (ditetradecanoyl, n-C14:0) + phosphate in the cytosol. Phosphatidylglycerol phosphate phosphatase (n-C14:0), encoded by OHNHADJM_00443 or OHNHADJM_01265.
- lipid X(2-) + UDP-2,3-bis(3-hydroxytetradecanoyl)glucosamine -> hydron + 2,3,2',3'-tetrakis(3-hydroxytetradecanoyl)-alpha-D-glucosaminyl-1,6-beta-D-glucosamine 1-phosphate(2-) + UDP(3-) in the cytosol. Lipid A disaccaride synthase, encoded by OHNHADJM_00181.
- (R)-3-Hydroxytetradecanoyl-[acyl-carrier protein] -> H2O + Trans-Tetradec-2-enoyl-[acyl-carrier protein] in the cytosol. 3-hydroxyacyl-[acyl-carrier-protein] dehydratase (n-C14:0), encoded by OHNHADJM_00933 or OHNHADJM_00179.
- CDP-1,2-dioctadec-11-enoylglycerol + sn-glycerol 3-phosphate(2-) -> cytidine 5'-monophosphate(2-) + hydron + Phosphatidylglycerophosphate (dioctadec-11-enoyl, n-C18:1) in the cytosol. Phosphatidylglycerol synthase (n-C18:1), encoded by OHNHADJM_01884.
- H2O + Phosphatidylglycerophosphate (dioctadec-11-enoyl, n-C18:1) -> Phosphatidylglycerol (dioctadec-11-enoyl, n-C18:1) + phosphate in the cytosol. Phosphatidylglycerol phosphate phosphatase (n-C18:1), encoded by OHNHADJM_01265 or OHNHADJM_00443.
- 2-Acyl-sn-glycero-3-phosphoglycerol (n-C18:1) + Phosphatidylglycerol (dioctadec-11-enoyl, n-C18:1) -> Acyl phosphatidylglycerol (n-C18:1) + sn-glycero-3-phosphoglycerol(1-) in the cytosol. Lysophospholipase L2 (acyltransferase, 2-acyl-glycerophosphoglycerol, n-C18:1), encoded by OHNHADJM_03951.
- 2-Acyl-sn-glycero-3-phosphoethanolamine (n-C18:1) + Phosphatidylglycerol (dioctadec-11-enoyl, n-C18:1) -> Acyl phosphatidylglycerol (n-C18:1) + glycerophosphatidylethanolamine in the cytosol. Lysophospholipase L2 (acyltransferase, 2-acyl-glycerophosphoethanolamine, n-C18:1), encoded by OHNHADJM_03951.
- 2 (S)-S-adenosyl-L-methionine + Phosphatidylglycerol (dioctadec-11-enoyl, n-C18:1) -> 2 S-adenosyl-L-homocysteine zwitterion + Cyclopropane phosphatidylglycerol (dioctadec-11,12-cyclo-anoyl, n-C18:0 cyclo) + 2 hydron in the cytosol. Cyclopropane fatty acid synthase (Phosphatidylglycerol, n-C18:0), encoded by OHNHADJM_01640.
- CDP-1,2-dioctadec-11-enoylglycerol + L-serine -> cytidine 5'-monophosphate(2-) + hydron + Phosphatidylserine (dioctadec-11-enoyl, n-C18:1) in the cytosol. Phosphatidylserine syntase (n-C18:1), encoded by OHNHADJM_02621.
- GDP(3-) + Glutaredoxin (reduced) -> dGDP(3-) + Glutaredoxin (oxidized) + H2O in the cytosol. Ribonucleoside-diphosphate reductase (GDP) (glutaredoxin), encoded by (OHNHADJM_00838 and OHNHADJM_02679 and OHNHADJM_02680) or (OHNHADJM_02679 and OHNHADJM_02680 and OHNHADJM_01029) or (OHNHADJM_02679 and OHNHADJM_02680 and OHNHADJM_01632) or (OHNHADJM_02679 and OHNHADJM_02680 and OHNHADJM_03739).
- CDP-1,2-dihexadec-9-enoylglycerol + L-serine -> cytidine 5'-monophosphate(2-) + hydron + Phosphatidylserine (dihexadec-9-enoyl, n-C16:1) in the cytosol. Phosphatidylserine syntase (n-C16:1), encoded by OHNHADJM_02621.
- CDP-1,2-dihexadec-9-enoylglycerol + sn-glycerol 3-phosphate(2-) -> cytidine 5'-monophosphate(2-) + hydron + Phosphatidylglycerophosphate (dihexadec-9-enoyl, n-C16:1) in the cytosol. Phosphatidylglycerol synthase (n-C16:1), encoded by OHNHADJM_01884.
- H2O + Phosphatidylglycerophosphate (dihexadec-9-enoyl, n-C16:1) -> Phosphatidylglycerol (dihexadec-9-enoyl, n-C16:1) + phosphate in the cytosol. Phosphatidylglycerol phosphate phosphatase (n-C16:1), encoded by OHNHADJM_00443 or OHNHADJM_01265.
- butane-1-sulfonate + FMNH2(2-) + dioxygen -> butanal + FMN + H2O + hydron + sulfite in the cytosol. FMNH2-dependent monooxygenase (butanesulfonate), encoded by OHNHADJM_00921.
- 2 Fe(III)hydroxamate + FMNH2(2-) -> 2 iron(2+) + 2 Fe(III)hydoxamate, unloaded + FMN + 2 hydron in the cytosol. Fe(III)hydroxamate reductase, no gene assigned.
- FMNH2(2-) + dioxygen + sulfonatoacetate -> FMN + glyoxylate + H2O + hydron + sulfite in the cytosol. FMNH2-dependent monooxygenase (sulfoacetate), encoded by OHNHADJM_00921.
- 2 Ferrichrome + FMNH2(2-) -> 2 iron(2+) + 2 Ferrichrome minus Fe(III) + FMN + 2 hydron in the cytosol. Ferrichrome reductase, no gene assigned.
- 2 Aerobactin + FMNH2(2-) -> 2 aerobactinate(3-) + 2 iron(2+) + FMN + 2 hydron in the cytosol. Aerobactin reductase, no gene assigned.
- 2 Generic ferrioxamine-Fe-III + FMNH2(2-) -> 2 iron(2+) + 2 Ferroxamine minus Fe(3) + FMN + 2 hydron in the cytosol. Ferroxamine reductase, encoded by OHNHADJM_04505.
- 2 Fe-enterobactin + FMNH2(2-) -> 2 enterobactin + 2 iron(2+) + FMN + 2 hydron in the cytosol. Fe-enterobactin reduction (Fe(III)-unloading), no gene assigned.
- FMNH2(2-) + methanesulfonate + dioxygen -> formaldehyde + FMN + H2O + hydron + sulfite in the cytosol. FMNH2-dependent monooxygenase (methanesulfonate), encoded by OHNHADJM_00921.
- 2 Coprogen + FMNH2(2-) -> 2 Coprogen unloaded (no Fe(III)) + 2 iron(2+) + FMN + 2 hydron in the cytosol. Coprogen(Fe(III)) reductase, no gene assigned.
- Dihydroneopterin <-> 2-amino-6-(hydroxymethyl)-7,8-dihydropteridin-4-ol + (Z)-1,2-ethenediol in the cytosol. Dihydroneopterin aldolase reversible, encoded by OHNHADJM_03179.
- CDP-1,2-didodecanoylglycerol + H2O -> cytidine 5'-monophosphate(2-) + 2 hydron + 1,2-didodecanoyl-sn-glycerol 3-phosphate in the cytosol. CDP-Diacylglycerol pyrophostatase (n-C12:0), encoded by OHNHADJM_04061.
- CDP-1,2-didodecanoylglycerol + L-serine -> cytidine 5'-monophosphate(2-) + hydron + Phosphatidylserine (didodecanoyl, n-C12:0) in the cytosol. Phosphatidylserine syntase (n-C12:0), encoded by OHNHADJM_02621.
- sn-glycerol 3-phosphate(2-) + Octadecanoyl-phosphate (n-C18:1) -> 1-octadec-11-enoyl-sn-glycerol 3-phosphate + hydron + phosphate in the cytosol. Acyl-phosphate:glycerol-3-phosphate acyltransferase (C18:1), encoded by OHNHADJM_03180.
- H2O + Octadecanoyl-phosphate (n-C18:1) -> 2 hydron + oleate + phosphate in the cytosol. Acylphosphatase (C18:1), encoded by OHNHADJM_00947.
- 2-Acyl-sn-glycero-3-phosphoglycerol (n-C18:1) + ATP(4-) + oleate -> adenosine 5'-monophosphate(2-) + Phosphatidylglycerol (dioctadec-11-enoyl, n-C18:1) + diphosphate(3-) in the cytosol. 2-acyl-glycerophospho-glycerol acyltransferase (n-C18:1), encoded by OHNHADJM_02875.
- 2-Acyl-sn-glycero-3-phosphoethanolamine (n-C18:1) + ATP(4-) + oleate -> adenosine 5'-monophosphate(2-) + Phosphatidylethanolamine (dioctadec-11-enoyl, n-C18:1) + diphosphate(3-) in the cytosol. 2-acyl-glycerophospho-ethanolamine acyltransferase (n-C18:1), encoded by OHNHADJM_02875.
- L-methionine (S)-S-oxide + Reduced thioredoxin -> H2O + L-methionine + Oxidized thioredoxin in the cytosol. L-methionine-S-oxide reductase, encoded by (OHNHADJM_02618 and OHNHADJM_04361) or (OHNHADJM_03904 and OHNHADJM_04361) or (OHNHADJM_03677 and OHNHADJM_02618) or (OHNHADJM_03677 and OHNHADJM_03904).
- L-methionine (R)-S-oxide + Reduced thioredoxin -> H2O + L-methionine + Oxidized thioredoxin in the cytosol. L-methionine-R-sulfoxide reductase, encoded by (OHNHADJM_02618 and OHNHADJM_01758) or (OHNHADJM_03904 and OHNHADJM_01758) or (OHNHADJM_01806 and OHNHADJM_03904) or (OHNHADJM_01806 and OHNHADJM_02618).
- GDP(3-) + Reduced thioredoxin -> dGDP(3-) + H2O + Oxidized thioredoxin in the cytosol. Ribonucleoside-diphosphate reductase (GDP), encoded by (OHNHADJM_03904 and OHNHADJM_02263 and OHNHADJM_02264) or (OHNHADJM_02618 and OHNHADJM_02263 and OHNHADJM_02264).
- hydrogen peroxide + Reduced thioredoxin -> 2 H2O + Oxidized thioredoxin in the cytosol. Hydrogen peroxide reductase (thioredoxin), encoded by (OHNHADJM_03904 and OHNHADJM_02482) or OHNHADJM_01690 or (OHNHADJM_02618 and OHNHADJM_02482).
- Fused thiol:disulfide interchange protein (oxidized) + Reduced thioredoxin -> Fused thiol:disulfide interchange protein (reduced) + Oxidized thioredoxin in the cytosol. DsbD reductase, encoded by (OHNHADJM_02618 and OHNHADJM_04270) or (OHNHADJM_03904 and OHNHADJM_04270).
- 2-trans,6-trans-farnesyl diphosphate(3-) + H2O + ferroheme b(2-) -> ferroheme o(2-) + diphosphate(3-) in the cytosol. Heme O synthase, encoded by OHNHADJM_00456.
- chorismate(2-) -> isochorismate(2-) in the cytosol. isochorismate synthase, encoded by OHNHADJM_00598.
- 7,8-dihydroneopterin 3'-phosphate(2-) + H2O -> Dihydroneopterin + phosphate in the cytosol. Dihydroneopterin monophosphate dephosphorylase, no gene assigned.
- Dihydroneopterin <-> 7,8-dihydromonapterin in the cytosol. Dihydroneopterin epimerase, encoded by OHNHADJM_03179.
- hydrogen cyanide + Thiosulfate -> hydron + sulfite + thiocyanate in the cytosol. Cyanide sulfurtransferase, encoded by OHNHADJM_03533 or OHNHADJM_02670 or OHNHADJM_02563.
- GDP-alpha-D-mannose(2-) -> Ecoli_panGEMs__gdpofuc_DUP1 + H2O in the cytosol. GDP-D-mannose dehydratase, encoded by OHNHADJM_02090.
- Ecoli_panGEMs__gdpofuc_DUP1 -> GDP-4-dehydro-6-deoxy-alpha-D-mannose(2-) in the cytosol. GDP-4-dehydro-6-deoxy-D-mannose epimerase, encoded by OHNHADJM_02089.
- L-glutamine + H2O -> L-glutamate(1-) + ammonium in the cytosol. glutaminase, encoded by OHNHADJM_00513 or OHNHADJM_01534.
- dTDP-4-dehydro-6-deoxy-alpha-D-glucose(2-) + L-glutamate(1-) -> 2-oxoglutarate(2-) + DTDP-4-amino-4,6-dideoxy-D-galactose in the cytosol. DTDP-4-amino-4,6-dideoxy-D-glucose transaminase, encoded by OHNHADJM_03914.
- L-ascorbate-6-phosphate + H2O -> 3-dehydro-L-gulonate 6-phosphate + hydron in the cytosol. L-ascorbate 6-phosphate lactonase, encoded by OHNHADJM_04327.
- H2O + hydrogenphosphite -> dihydrogen + phosphate in the periplasm. Phosphonate hydrogenase (periplasm), encoded by OHNHADJM_00409.
- hydrogen cyanide + Thiosulfate -> hydron + sulfite + thiocyanate in the periplasm. Cyanide sulfurtransferase (periplasmic), encoded by OHNHADJM_01293.
- 2 hydron + 2 superoxide -> hydrogen peroxide + dioxygen in the periplasm. superoxide dismutase (EC 1.15.1.1), encoded by OHNHADJM_01625.
- Core oligosaccharide lipid A + hydron + hexadecanoate -> H2O + Hepta-acylated core oligosaccharide lipid A (E. coli) in the extracellular space. Core oligosaccharide lipid A:hexadecanoate transferase (n-C16:0) (extracellular membrane), encoded by OHNHADJM_00626.
- hydron + hexadecanoate + (Kdo)2-lipid A(6-) (E. coli) -> H2O + Hepta-acylated KDO(2)-lipid (A) in the extracellular space. Lipid A:hexadecanoate transferase (n-C16:0) (extracellular membrane), encoded by OHNHADJM_00626.
- 2 alpha-D-FucNAc4-(1->4)-beta-D-ManNAcA-(1->4)-D-GlcNAc-undecaprenyl diphosphate(3-) -> (enterobacterial common antigen)x2 undecaprenyl-diphosphate + hydron + ditrans,polycis-undecaprenyl diphosphate(3-) in the periplasm. Enterobacterial common antigen polymerase (periplasm), encoded by OHNHADJM_03908 and OHNHADJM_03917.
- (enterobacterial common antigen)x2 undecaprenyl-diphosphate + alpha-D-FucNAc4-(1->4)-beta-D-ManNAcA-(1->4)-D-GlcNAc-undecaprenyl diphosphate(3-) -> (enterobacterial common antigen)x3 undecaprenyl-diphosphate + hydron + ditrans,polycis-undecaprenyl diphosphate(3-) in the periplasm. Enterobacterial common antigen polymerase (periplasm), encoded by OHNHADJM_03908 and OHNHADJM_03917.
- (enterobacterial common antigen)x3 undecaprenyl-diphosphate + alpha-D-FucNAc4-(1->4)-beta-D-ManNAcA-(1->4)-D-GlcNAc-undecaprenyl diphosphate(3-) -> (enterobacterial common antigen)x4 undecaprenyl-diphosphate + hydron + ditrans,polycis-undecaprenyl diphosphate(3-) in the periplasm. Enterobacterial common antigen polymerase (periplasm), encoded by OHNHADJM_03908 and OHNHADJM_03917.
- Core oligosaccharide lipid A + (enterobacterial common antigen)x4 undecaprenyl-diphosphate -> (enterobacterial common antigen)x4 core oligosaccharide lipid A + hydron + ditrans,polycis-undecaprenyl diphosphate(3-) in the periplasm. Enterobacterial common antigen (x4) O-antigen ligase (periplasm), encoded by GAP.
- Core oligosaccharide lipid A + ditrans,polycis-undecaprenyl diphosphate(3-) -> Core oligosaccharide lipid A diphosphate + ditrans,polycis-undecaprenyl phosphate(2-) in the periplasm. Lipid A core kinase (periplasm), encoded by OHNHADJM_02204.
- 2 Fe(III)hydroxamate + 1,5-dihydroriboflavin -> 2 iron(2+) + 2 Fe(III)hydoxamate, unloaded + 2 hydron + riboflavin in the cytosol. Fe(III)hydroxamate reductase, no gene assigned.
- 2 Fe-enterobactin + 1,5-dihydroriboflavin -> 2 enterobactin + 2 iron(2+) + 2 hydron + riboflavin in the cytosol. Fe-enterobactin reduction (Fe(III)-unloading), no gene assigned.
- Core oligosaccharide lipid A + Undecaprenyl phosphate-4-amino-4-deoxy-L-arabinose -> 4-Amino-4-deoxy-L-arabinose modified core oligosaccharide lipid A + ditrans,polycis-undecaprenyl phosphate(2-) in the periplasm. 4-amino-4-deoxy-L-arabinotransferase (LPS lipid A modification, periplasmic face of membrane)), encoded by OHNHADJM_02286.
- N-Acetyl-D-glucosamine(anhydrous)N-Acetylmuramyl-tetrapeptide + H2O -> L-alanine-D-glutamate-meso-2,6-diaminoheptanedioate-D-alanine + N-Acetyl-D-glucosamine(anhydrous)N-Acetylmuramic acid in the cytosol. N-Acetyl-D-glucosamine(anhydrous)N-Acetylmuramyl-tetrapeptide amidase, encoded by OHNHADJM_00105.
- L-alanine-D-glutamate-meso-2,6-diaminoheptanedioate-D-alanine + H2O -> L-alanine-D-glutamate-meso-2,6-diaminoheptanedioate + D-alanine in the cytosol. Tetrapeptide L,D-carboxypeptidase, encoded by OHNHADJM_01162.
- L-alanine-D-glutamate-meso-2,6-diaminoheptanedioate + H2O -> meso-2,6-diaminopimelic acid dizwitterion + L-alanyl-D-glutamate(1-) in the cytosol. L-alanyl-gamma-D-glutamyl-meso-diaminopimelate hydrolase, encoded by OHNHADJM_01311.
- L-alanine-D-glutamate-meso-2,6-diaminoheptanedioate + ATP(4-) + UDP-N-acetyl-alpha-D-muramate(3-) -> ADP(3-) + hydron + phosphate + UDP-N-acetyl-alpha-D-muramoyl-L-alanyl-D-gamma-glutamyl-meso-2,6-diaminoheptanedioate(4-) in the cytosol. UDP-N-acetylmuramate:L-alanyl-gamma-D-glutamyl-meso-diaminopimelate ligase, encoded by OHNHADJM_04372.
- D-alanine + FAD + H2O -> FADH2(2-) + ammonium + pyruvate in the cytosol. D-Amino acid dehydrogenase, encoded by OHNHADJM_01159.
- L-alanine-D-glutamate-meso-2,6-diaminoheptanedioate-D-alanine + ATP(4-) + UDP-N-acetyl-alpha-D-muramate(3-) -> ADP(3-) + hydron + phosphate + UDP-N-acetylmuramoyl-L-alanyl-D-gamma-glutamyl-meso-2,6-diaminopimelate-D-alanine in the cytosol. UDP-N-acetylmuramate:L-alanyl-gamma-D-glutamyl-meso-diaminopimelate-D-alanine ligase, encoded by OHNHADJM_04372.
- H2O + UDP-N-acetylmuramoyl-L-alanyl-D-gamma-glutamyl-meso-2,6-diaminopimelate-D-alanine -> D-alanine + UDP-N-acetyl-alpha-D-muramoyl-L-alanyl-D-gamma-glutamyl-meso-2,6-diaminoheptanedioate(4-) in the cytosol. UDP-N-acetylmuramoyl-L-alanyl-D-gamma-glutamyl-meso-2,6-diaminopimelate-D-alanine L,D-carboxypeptidase, encoded by OHNHADJM_01162.
- N-Acetyl-D-glucosamine(anhydrous)N-Acetylmuramic acid + H2O -> N-acetyl-D-glucosamine + 1,6-anhydro-N-acetyl-beta-muramate in the cytosol. N-Acetyl-D-glucosamine(anhydrous)N-Acetylmuramyl beta -1,4-N-acetylglucosaminidase, encoded by OHNHADJM_01071.
- 2,3-diaminopropionate + H2O -> 2 ammonium + pyruvate in the cytosol. 2,3-diaminopropionate amonnia lyase, encoded by OHNHADJM_02892.
- 2 Aerobactin + 1,5-dihydroriboflavin -> 2 aerobactinate(3-) + 2 iron(2+) + 2 hydron + riboflavin in the cytosol. Aerobactin reductase, no gene assigned.
- 2 Generic ferrioxamine-Fe-III + 1,5-dihydroriboflavin -> 2 iron(2+) + 2 Ferroxamine minus Fe(3) + 2 hydron + riboflavin in the cytosol. Ferroxamine reductase, encoded by OHNHADJM_04505.
- 2 Ferrichrome + 1,5-dihydroriboflavin -> 2 iron(2+) + 2 Ferrichrome minus Fe(III) + 2 hydron + riboflavin in the cytosol. Ferrichrome reductase, no gene assigned.
- 2 Coprogen + 1,5-dihydroriboflavin -> 2 Coprogen unloaded (no Fe(III)) + 2 iron(2+) + 2 hydron + riboflavin in the cytosol. Coprogen(Fe(III)) reductase, no gene assigned.
- 1,4-alpha-D-glucan -> Maltohexaose in the cytosol. Alpha-amylase, encoded by OHNHADJM_01899.
- 1,4-alpha-D-glucan -> Maltohexaose in the periplasm. Alpha-amylase (periplasm), encoded by OHNHADJM_03697.
- N-Acetyl-D-glucosamine(anhydrous)N-Acetylmuramyl-tetrapeptide + H2O -> D-alanine + N-Acetyl-D-glucosamine(anhydrous)N-Acetylmuramyl-tripeptide in the cytosol. N-Acetyl-D-glucosamine(anhydrous)N-Acetylmuramyl-tetrapeptide L,D-carboxypeptidase, encoded by OHNHADJM_01162.
- N-Acetyl-D-glucosamine(anhydrous)N-Acetylmuramyl-tripeptide + H2O -> L-alanine-D-glutamate-meso-2,6-diaminoheptanedioate + N-Acetyl-D-glucosamine(anhydrous)N-Acetylmuramic acid in the cytosol. N-Acetyl-D-glucosamine(anhydrous)N-Acetylmuramyl-tripeptide amidase, encoded by OHNHADJM_00105.
- N-Acetyl-D-glucosamine(anhydrous)N-Acetylmuramyl-tripeptide + H2O -> N-acetyl-D-glucosamine + 1,6-anhydrous-N-Acetylmuramyl-tripeptide in the cytosol. N-Acetyl-D-glucosamine(anhydrous)N-Acetylmuramyl-tripeptide beta -1,4-N-acetylglucosaminidase, encoded by OHNHADJM_01071.
- 1,6-anhydrous-N-Acetylmuramyl-tripeptide + H2O -> L-alanine-D-glutamate-meso-2,6-diaminoheptanedioate + 1,6-anhydro-N-acetyl-beta-muramate in the cytosol. Anhydrous-N-Acetylmuramyl-tripeptide amidase, encoded by OHNHADJM_00105.
- ATP(4-) + H2O + selanide -> adenosine 5'-monophosphate(2-) + phosphate + Selenophosphate in the cytosol. Selenophosphate synthase, encoded by OHNHADJM_01744.
- Ecoli_panGEMs__C16638 + H2O + Selenophosphate -> 2 phosphate + Ecoli_panGEMs__sectrna in the cytosol. selenophosphate:O-phospho-L-seryl-tRNASec selenium transferase, encoded by OHNHADJM_03715.
- ditrans,polycis-undecaprenyl phosphate(2-) + UDP-4-deoxy-4-formamido-beta-L-arabinopyranose(2-) -> Undecaprenyl phosphate-4-amino-4-formyl-L-arabinose + UDP(3-) in the cytosol. Undecaprenyl phosphate-L-Ara4FN transferase, encoded by OHNHADJM_02283.
- H2O + Undecaprenyl phosphate-4-amino-4-formyl-L-arabinose -> formate + Undecaprenyl phosphate-4-amino-4-deoxy-L-arabinose in the cytosol. Undecaprenyl phosphate-L-Ara4FN formylase, encoded by OHNHADJM_02285.
- ADP-L-glycero-beta-D-manno-heptose(2-) + heptosyl-(KDO)2-lipid A(6-) -> ADP(3-) + hydron + Heptosyl-heptosyl-kdo2-lipidA in the cytosol. Heptosyltransferase II (LPS core synthesis), encoded by OHNHADJM_03748.
- ATP(4-) + Heptosyl-heptosyl-kdo2-lipidA -> ADP(3-) + hydron + Phospho-heptosyl-heptosyl-kdo2-lipidA in the cytosol. LPS heptose kinase I (LPS core synthesis), encoded by OHNHADJM_03756.
- ADP-L-glycero-beta-D-manno-heptose(2-) + Phospho-heptosyl-heptosyl-kdo2-lipidA -> ADP(3-) + hydron + Heptosyl-phospho-heptosyl-heptosyl-kdo2-lipidA in the cytosol. Heptosyltransferase III (LPS core synthesis), encoded by OHNHADJM_03758.
- ATP(4-) + Heptosyl-phospho-heptosyl-heptosyl-kdo2-lipidA -> ADP(3-) + hydron + Phospho-heptosyl-phospho-heptosyl-heptosyl-kdo2-lipidA in the cytosol. LPS heptose kinase II (LPS core synthesis), encoded by GAP.
- CMP-3-deoxy-beta-D-manno-octulosonate(2-) + Phospho-heptosyl-phospho-heptosyl-heptosyl-kdo2-lipidA -> cytidine 5'-monophosphate(2-) + hydron + Kdo-phospho-heptosyl-phospho-heptosyl-heptosyl-kdo2-lipidA in the cytosol. 3-deoxy-D-manno-octulosonic acid transferase III (LPS core biosynthesis), encoded by GAP.
- dTDP-6-deoxy-beta-L-mannose(2-) + Kdo-phospho-heptosyl-phospho-heptosyl-heptosyl-kdo2-lipidA -> dTDP(3-) + hydron + Inner core oligosaccharide lipid A (E coli) in the cytosol. Rhamnosyltransferase I (LPS core biosynthesis), encoded by GAP.
- Inner core oligosaccharide lipid A (E coli) + UDP-alpha-D-glucose(2-) -> Glucosyl-inner core oligosaccharide lipid A + hydron + UDP(3-) in the cytosol. Glucosyltransferase I (LPS core synthesis), encoded by OHNHADJM_03757.
- Glucosyl-inner core oligosaccharide lipid A + UDP-alpha-D-glucose(2-) -> Galactosyl-glucosyl-inner core oligosaccharide lipid A + hydron + UDP(3-) in the cytosol. Galactosyltransferase I (LPS core synthesis), encoded by GAP.
- Galactosyl-glucosyl-inner core oligosaccharide lipid A + UDP-alpha-D-glucose(2-) -> Glucosyl-galactosyl-glucosyl-inner core oligosaccharide lipid A + hydron + UDP(3-) in the cytosol. Glucosyltransferase II (LPS core synthesis), encoded by GAP.
- Glucosyl-galactosyl-glucosyl-inner core oligosaccharide lipid A + UDP-alpha-D-glucose(2-) -> Glucosyl-glucosyl-galactosyl-glucosyl-inner core oligosaccharide lipid A + hydron + UDP(3-) in the cytosol. Glucosyltransferase III (LPS core synthesis), encoded by GAP.
- ADP-L-glycero-beta-D-manno-heptose(2-) + Glucosyl-glucosyl-galactosyl-glucosyl-inner core oligosaccharide lipid A -> ADP(3-) + Core oligosaccharide lipid A + hydron in the cytosol. Heptosyltransferase IV (LPS core synthesis), encoded by GAP.
- ATP(4-) + H2O -> ADP(3-) + hydron + phosphate in the cytosol. ATP maintenance requirement, encoded by OHNHADJM_04296.
- ATP(4-) + 2-formamido-N(1)-(5-O-phosphonato-beta-D-ribosyl)acetamidine -> ADP(3-) + 5-amino-1-(5-phospho-D-ribosyl)imidazole + 2 hydron + phosphate in the cytosol. Phosphoribosylaminoimidazole synthase, encoded by OHNHADJM_02489.
- 5-amino-1-(5-phospho-D-ribosyl)imidazole + ATP(4-) + hydrogencarbonate -> 5-carboxylatoamino-1-(5-O-phosphonato-D-ribosyl)imidazole(3-) + ADP(3-) + hydron + phosphate in the cytosol. Phosphoribosylaminoimidazole carboxylase, encoded by OHNHADJM_00547.
- H2O + Phosphatidylethanolamine (ditetradecanoyl, n-C14:0) -> PE(0:0/14:0) + hydron + tetradecanoate in the periplasm. Phospholipase A1 (phosphatidylethanolamine, n-C14:0) (periplasm), encoded by OHNHADJM_03947.
- H2O + Phosphatidylethanolamine (dihexadec-9enoyl, n-C16:1) -> 2-Acyl-sn-glycero-3-phosphoethanolamine (n-C16:1) + hydron + palmitoleate in the periplasm. Phospholipase A1 (phosphatidylethanolamine, n-C16:1) (periplasm), encoded by OHNHADJM_03947.
- 2-Acyl-sn-glycero-3-phosphoglycerol (n-C16:1) + H2O -> sn-glycero-3-phosphoglycerol(1-) + hydron + palmitoleate in the cytosol. Lysophospholipase L2 (2-acylglycerophosphoglycerol, n-C16:1), encoded by OHNHADJM_03951.
- 2-Acyl-sn-glycero-3-phosphoglycerol (n-C18:1) + H2O -> sn-glycero-3-phosphoglycerol(1-) + hydron + oleate in the cytosol. Lysophospholipase L2 (2-acylglycerophosphoglycerol, n-C18:1), encoded by OHNHADJM_03951.
- 2-Acyl-sn-glycero-3-phosphoethanolamine (n-C14:1) + H2O -> glycerophosphatidylethanolamine + hydron + myristoleate in the cytosol. Lysophospholipase L2 (2-acylglycerophosphoethanolamine, n-C14:1), encoded by OHNHADJM_03951.
- 2-Acyl-sn-glycero-3-phosphoethanolamine (n-C16:1) + H2O -> glycerophosphatidylethanolamine + hydron + palmitoleate in the cytosol. Lysophospholipase L2 (2-acylglycerophosphoethanolamine, n-C16:1), encoded by OHNHADJM_03951.
- 2-Acyl-sn-glycero-3-phosphoethanolamine (n-C18:1) + H2O -> glycerophosphatidylethanolamine + hydron + oleate in the cytosol. Lysophospholipase L2 (2-acylglycerophosphoethanolamine, n-C18:1), encoded by OHNHADJM_03951.
- 2-Acyl-sn-glycero-3-phosphoglycerol (n-C18:0) + H2O -> sn-glycero-3-phosphoglycerol(1-) + hydron + octadecanoate in the cytosol. Lysophospholipase L2 (2-acylglycerophosphoglycerol, n-C18:0), encoded by OHNHADJM_03951.
- 2-Acyl-sn-glycero-3-phosphoglycerol (n-C14:1) + H2O -> sn-glycero-3-phosphoglycerol(1-) + hydron + myristoleate in the cytosol. Lysophospholipase L2 (2-acylglycerophosphoglycerol, n-C14:1), encoded by OHNHADJM_03951.
- H2O + Phosphatidylethanolamine (didodecanoyl, n-C12:0) -> 2-Acyl-sn-glycero-3-phosphoethanolamine (n-C12:0) + dodecanoate + hydron in the periplasm. Phospholipase A1 (phosphatidylethanolamine, n-C12:0) (periplasm), encoded by OHNHADJM_03947.
- Applipoprotein + 1,2-dihexadecanoyl-sn-glycero-3-phosphoethanolamine zwitterion -> 2-hexadecanoyl-sn-glycero-3-phosphoethanolamine zwitterion + Lipoprotein in the periplasm. Apolipoprotein N-acyltransferase (phosphatidylethanolamine, periplasm), encoded by OHNHADJM_01656 and OHNHADJM_00653.
- H2O + Phosphatidylethanolamine (dioctadec-11-enoyl, n-C18:1) -> 2-Acyl-sn-glycero-3-phosphoethanolamine (n-C18:1) + hydron + oleate in the periplasm. Phospholipase A1 (phosphatidylethanolamine, n-C18:1) (periplasm), encoded by OHNHADJM_03947.
- H2O + Phosphatidylglycerophosphate (ditetradecanoyl, n-C14:0) -> Phosphatidylglycerol (ditetradecanoyl, n-C14:0) + phosphate in the periplasm. Phosphatidylglycerol phosphate phosphatase (periplasm, n-C14:0), encoded by OHNHADJM_00443 or OHNHADJM_01265.
- H2O + Phosphatidylglycerol (ditetradecanoyl, n-C14:0) -> 2-Acyl-sn-glycero-3-phosphoglycerol (n-C14:0) + hydron + tetradecanoate in the periplasm. Phospholipase A1 (phosphatidylglycerol, n-C14:0) (periplasm), encoded by OHNHADJM_03947.
- H2O + Phosphatidylglycerol (ditetradecanoyl, n-C14:0) -> 1-tetradecanoyl-sn-glycero-3-phospho-(1'-sn-glycerol)(1-) + hydron + tetradecanoate in the periplasm. Phospholipase A2 (phosphatidylglycerol, n-C14:0) (periplasm), encoded by OHNHADJM_03947.
- 2 Phosphatidylglycerol (ditetradecanoyl, n-C14:0) <-> Cardiolipin (tetratetradecanoyl, n-C14:0) + glycerol in the periplasm. Cardiolipin synthase (periplasmic, n-C14:0), encoded by OHNHADJM_01225 or OHNHADJM_00778.
- Cardiolipin (tetratetradecanoyl, n-C14:0) + H2O -> hydron + 1,2-dimyrsitoylphosphatidate(2-) + Phosphatidylglycerol (ditetradecanoyl, n-C14:0) in the periplasm. Cardiolipin hydrolase (periplasm, n-C14:0), no gene assigned.
- H2O + 1,2-dimyrsitoylphosphatidate(2-) -> 1-tetradecanoyl-sn-glycerol 3-phosphate + hydron + tetradecanoate in the periplasm. Phospholipase A2 (phosphatidate, n-C14:0) (periplasm), encoded by OHNHADJM_03947.
- 1-tetradecanoyl-sn-glycerol 3-phosphate + H2O -> sn-glycerol 3-phosphate(2-) + hydron + tetradecanoate in the periplasm. Lysophospholipase L1 (2-acylglycerophosphotidate, n-C14:0) (periplasm), encoded by OHNHADJM_00526.
- H2O + 1,2-dimyrsitoylphosphatidate(2-) -> 2-tetradecanoyl-sn-glycerol 3-phosphate + tetradecanoate in the periplasm. Phospholipase A1 (phosphatidate, n-C14:0) (periplasm), encoded by OHNHADJM_03947.
- 2 Phosphatidylglycerol (dioctadecanoyl, n-C18:0) <-> Cardiolipin (tetraoctadecanoyl, n-C18:0) + glycerol in the periplasm. Cardiolipin synthase (periplasmic, n-C18:0), encoded by OHNHADJM_01225 or OHNHADJM_00778.
- Cardiolipin (tetraoctadecanoyl, n-C18:0) + H2O -> hydron + 1,2-dioctadecanoyl-sn-glycerol 3-phosphate + Phosphatidylglycerol (dioctadecanoyl, n-C18:0) in the periplasm. Cardiolipin hydrolase (periplasm, n-C18:0), no gene assigned.
- H2O + 1,2-dioctadecanoyl-sn-glycerol 3-phosphate -> 1,2-dioctadecanoyl-sn-glycerol + phosphate in the periplasm. Phosphatidate phosphatase (periplasmic, n-C18:0), encoded by OHNHADJM_01265.
- H2O + 1,2-dioctadecanoyl-sn-glycerol 3-phosphate -> 1-stearoyl-sn-glycero-3-phosphate(2-) + hydron + octadecanoate in the periplasm. Phospholipase A2 (phosphatidate, n-C18:0) (periplasm), encoded by OHNHADJM_03947.
- H2O + 1,2-dioctadecanoyl-sn-glycerol 3-phosphate -> 2-octadecanoyl-sn-glycerol 3-phosphate + octadecanoate in the periplasm. Phospholipase A1 (phosphatidate, n-C18:0) (periplasm), encoded by OHNHADJM_03947.
- H2O + Phosphatidylglycerol (dioctadecanoyl, n-C18:0) -> 2-Acyl-sn-glycero-3-phosphoglycerol (n-C18:0) + hydron + octadecanoate in the periplasm. Phospholipase A1 (phosphatidylglycerol, n-C18:0) (periplasm), encoded by OHNHADJM_03947.
- H2O + Phosphatidylglycerol (dioctadecanoyl, n-C18:0) -> 1-octadecanoyl-sn-glycero-3-phospho-(1'-sn-glycerol)(1-) + hydron + octadecanoate in the periplasm. Phospholipase A2 (phosphatidylglycerol, n-C18:0) (periplasm), encoded by OHNHADJM_03947.
- 2 Phosphatidylglycerol (dioctadec-11-enoyl, n-C18:1) <-> Cardiolipin (tetraoctadec-11-enoyl, n-C18:1) + glycerol in the periplasm. Cardiolipin synthase (periplasmic, n-C18:1), encoded by OHNHADJM_01225 or OHNHADJM_00778.
- Cardiolipin (tetraoctadec-11-enoyl, n-C18:1) + H2O -> hydron + 1,2-dioctadec-11-enoyl-sn-glycerol 3-phosphate + Phosphatidylglycerol (dioctadec-11-enoyl, n-C18:1) in the periplasm. Cardiolipin hydrolase (periplasm, n-C18:1), no gene assigned.
- H2O + 1,2-dioctadec-11-enoyl-sn-glycerol 3-phosphate -> 2-octadec-11-enoyl-sn-glycerol 3-phosphate + oleate in the periplasm. Phospholipase A1 (phosphatidate, n-C18:1) (periplasm), encoded by OHNHADJM_03947.
- H2O + 1,2-dioctadec-11-enoyl-sn-glycerol 3-phosphate -> 1-octadec-11-enoyl-sn-glycerol 3-phosphate + hydron + oleate in the periplasm. Phospholipase A2 (phosphatidate, n-C18:1) (periplasm), encoded by OHNHADJM_03947.